# Cardiolipin Biosynthesis CL(15:0/17:0/20:0/20:0) (SMP0204981)

Organism: Homo sapiens
Category: Metabolic

## Summary
Cardiolipin (CL) is an important component of the inner mitochondrial membrane where it constitutes about 20% of the total lipid composition. It is essential for the optimal function of numerous enzymes that are involved in mitochondrial energy metabolism (Wikipedia). Cardiolipin biosynthesis occurs mainly in the mitochondria, but there also exists an alternative synthesis route for CDP-diacylglycerol that takes place in the endoplasmic reticulum. This second route may supplement this pathway. All membrane-localized enzymes are coloured dark green in the image. First, dihydroxyacetone phosphate (or glycerone phosphate) from glycolysis is used by the cytosolic enzyme glycerol-3-phosphate dehydrogenase [NAD(+)] to synthesize sn-glycerol 3-phosphate. Second, the mitochondrial outer membrane enzyme glycerol-3-phosphate acyltransferase esterifies an acyl-group to the sn-1 position of sn-glycerol 3-phosphate to form 1-acyl-sn-glycerol 3-phosphate (lysophosphatidic acid or LPA). Third, the enzyme 1-acyl-sn-glycerol-3-phosphate acyltransferase converts LPA into phosphatidic acid (PA or 1,2-diacyl-sn-glycerol 3-phosphate) by esterifying an acyl-group to the sn-2 position of the glycerol backbone. PA is then transferred to the inner mitochondrial membrane to continue cardiolipin synthesis. Fourth, magnesium-dependent phosphatidate cytidylyltransferase catalyzes the conversion of PA into CDP-diacylglycerol. Fifth, CDP-diacylglycerol--glycerol-3-phosphate 3-phosphatidyltransferase synthesizes phosphatidylglycerophosphate (PGP). Sixth, phosphatidylglycerophosphatase and protein-tyrosine phosphatase dephosphorylates PGP to form phosphatidylglycerol (PG). Last, cardiolipin synthase catalyzes the synthesis of cardiolipin by transferring a phosphatidyl group from a second CDP-diacylglycerol to PG. It requires a divalent metal cation cofactor.

## Reactions among these elements
1. Dihydroxyacetone phosphate + NADH => Glycerol 3-phosphate + NAD; catalyst: Glycerol-3-phosphate dehydrogenase [NAD(+)], cytoplasmic (GPD1)
2. Pentadecanoyl-CoA + Glycerol 3-phosphate => Coenzyme A + LysoPA(15:0/0:0); catalyst: Glycerol-3-phosphate acyltransferase (GPAM), glycerol-3-phosphate acyltransferase

## Proteins
Glycerol-3-phosphate dehydrogenase [NAD(+)], cytoplasmic (GPD1, P21695); 1-Acyl-sn-glycerol-3-phosphate acyltransferase epsilon (AGPAT5, Q9NUQ2); Phosphatidate cytidylyltransferase 2 (CDS2, O95674); CDP-diacylglycerol--glycerol-3-phosphate 3-phosphatidyltransferase, mitochondrial (PGS1, Q32NB8); Phosphatidylglycerophosphatase and protein-tyrosine phosphatase 1 (PTPMT1, Q8WUK0); Cardiolipin synthase (CRLS1, Q9UJA2); Glycerol-3-phosphate acyltransferase

## Genes in the diagram
GPAM

## Metabolites
CDP-DG(20:0/20:0); Coenzyme A; Cytidine monophosphate; Cytidine triphosphate; Dihydroxyacetone phosphate; Glycerol 3-phosphate; Heptadecanoyl-CoA; Hydrogen Ion; LysoPA(15:0/0:0); NAD; NADH; Pentadecanoyl-CoA; PG(16:0/16:0); Phosphate; Pyrophosphate; Water

## References
PMID 16678169, PMID 21173190, PMID 22409430, PMID 18238778, PMID 24549054, PMID 7772607, PMID 14702039, PMID 17974005